One subsystem of EMBL GEMs Methylobacterium radiotolerans JCM 2831, a genome-scale metabolic model of Methylobacterium radiotolerans JCM 2831: 91 reactions and 6 genes.
The model file names no subsystems; reactions are grouped by the subsystem or pathway that their identifiers have in BiGG, VMH, KEGG or MetaCyc, so a group may be only a fragment of its pathway.

- D-Glycerate 2-phosphate [extracellular space] ⇌ D-Glycerate 2-phosphate [periplasm]. D Glycerate 2 phosphate transport via diffusion extracellular to periplasm, encoded by MRAD2831_RS42510.
- 3 Hydroxyphenylacetic acid [extracellular space] ⇌ 3 Hydroxyphenylacetic acid [periplasm]. 3 hydroxyphenylacetic acid transport via diffusion extracellular to periplasm, encoded by MRAD2831_RS38560 or MRAD2831_RS42510.
- L-alanine-D-glutamate-meso-2,6-diaminoheptanedioate [extracellular space] ⇌ L-alanine-D-glutamate-meso-2,6-diaminoheptanedioate [periplasm]. LalaDgluMdap (tripeptide) transport via diffusion (extracellular to periplasm), no gene assigned.
- 3-Phospho-D-glycerate [extracellular space] ⇌ 3-Phospho-D-glycerate [periplasm]. 3 Phospho D glycerate transport via diffusion extracellular to periplasm, encoded by MRAD2831_RS42510.
- Cis-Aconitate [extracellular space] ⇌ Cis-Aconitate [periplasm]. Cisaconitat transport via diffusion extracellular to periplasm, encoded by MRAD2831_RS42510.
- Acetate [extracellular space] ⇌ Acetate [periplasm]. Acetate transport via diffusion (extracellular to periplasm), encoded by MRAD2831_RS47035 or MRAD2831_RS52200.
- Adenine [extracellular space] ⇌ Adenine [periplasm]. Adenine transport via diffusion (extracellular to periplasm), no gene assigned.
- 2-Oxoglutarate [extracellular space] ⇌ 2-Oxoglutarate [periplasm]. Alpha-ketoglutarate transport via diffusion (extracellular to periplasm), no gene assigned.
- Allantoin [extracellular space] ⇌ Allantoin [periplasm]. Allantoin transport via diffusion (extracellular to periplasm), no gene assigned.
- L-Arginine [extracellular space] ⇌ L-Arginine [periplasm]. L-arginine transport via diffusion (extracellular to periplasm), no gene assigned.
- L-Ascorbate [extracellular space] ⇌ L-Ascorbate [periplasm]. L-ascorbate transport via diffusion (extracellular to periplasm), no gene assigned.
- L-Asparagine [extracellular space] ⇌ L-Asparagine [periplasm]. L-asparagine transport via diffusion (extracellular to periplasm), no gene assigned.
- Arsenite [extracellular space] ⇌ Arsenite [periplasm]. Arsenite transport via diffusion (extracellular to periplasm), no gene assigned.
- L-Aspartate [extracellular space] ⇌ L-Aspartate [periplasm]. L-aspartate transport via diffusion (extracellular to periplasm), no gene assigned.
- Butanesulfonate [extracellular space] ⇌ Butanesulfonate [periplasm]. Butanesulfonate transport via diffusion (extracellular to periplasm), encoded by MRAD2831_RS47035 or MRAD2831_RS52200.
- Butyrate (n-C4:0) [extracellular space] ⇌ Butyrate (n-C4:0) [periplasm]. Butyrate transport via diffusion (extracellular to periplasm), encoded by MRAD2831_RS47035 or MRAD2831_RS52200.
- Calcium [extracellular space] ⇌ Calcium [periplasm]. Calcium (Ca+2) transport via diffusion (extracellular to periplasm) (EC 3.6.3.8), encoded by MRAD2831_RS47035 or MRAD2831_RS52200.
- Cadmium [extracellular space] ⇌ Cadmium [periplasm]. Cadmium (Cd+2) transport via diffusion (extracellular to periplasm), encoded by MRAD2831_RS47035 or MRAD2831_RS52200.
- Cellobiose [extracellular space] ⇌ Cellobiose [periplasm]. Cellobiose transport transport via diffusion extracellular to periplasm, encoded by MRAD2831_RS38560 or MRAD2831_RS42510.
- Cellobiose [periplasm] → Cellobiose [cytosol]. Cellobiose transport via permease, no gene assigned.
- Chloride [extracellular space] ⇌ Chloride [periplasm]. Chloride (Cl-1) transport via diffusion (extracellular to periplasm), encoded by MRAD2831_RS47035 or MRAD2831_RS52200.
- CO2 [extracellular space] ⇌ CO2 [periplasm]. CO2 transport via diffusion (extracellular to periplasm), encoded by MRAD2831_RS47035 or MRAD2831_RS52200.
- Co2+ [extracellular space] ⇌ Co2+ [periplasm]. Cobalt (Co+2) transport via diffusion (extracellular to periplasm), encoded by MRAD2831_RS47035 or MRAD2831_RS52200.
- Cu2+ [extracellular space] ⇌ Cu2+ [periplasm]. Copper (Cu+2) transport via diffusion (extracellular to periplasm), encoded by MRAD2831_RS47035 or MRAD2831_RS52200.
- Cu+ [extracellular space] ⇌ Cu+ [periplasm]. Copper (Cu+1) transport via diffusion (extracellular to periplasm), encoded by MRAD2831_RS47035 or MRAD2831_RS52200.
- D Arabinose [extracellular space] ⇌ D Arabinose [periplasm]. D-arabinose transport via diffusion (extracellular to periplasm), encoded by MRAD2831_RS38560 or MRAD2831_RS42510.
- Decanoate (n-C10:0) [extracellular space] ⇌ Decanoate (n-C10:0) [periplasm]. Decanoate transport via diffusion (extracellular to periplasm), no gene assigned.
- 2-Dehydro-3-deoxy-D-gluconate [extracellular space] ⇌ 2-Dehydro-3-deoxy-D-gluconate [periplasm]. 2-dehydro-3-deoxy-D-gluconate transport via diffusion (extracellular to periplasm), no gene assigned.
- D-Lactate [extracellular space] ⇌ D-Lactate [periplasm]. D-lactate transport via diffusion (extracellular to periplasm), no gene assigned.
- Deoxyribose [extracellular space] ⇌ Deoxyribose [periplasm]. Deoxyribose transport via diffusion extracellular to periplasm, encoded by MRAD2831_RS42510.
- Ethanolamine [extracellular space] ⇌ Ethanolamine [periplasm]. Ethanolamine transport via diffusion (extracellular), no gene assigned.
- Ethanesulfonate [extracellular space] ⇌ Ethanesulfonate [periplasm]. Ethanesulfonate transport via diffusion (extracellular to periplasm), encoded by MRAD2831_RS47035 or MRAD2831_RS52200.
- Ethanol [extracellular space] ⇌ Ethanol [periplasm]. Ethanol transport via diffusion (extracellular to periplasm), encoded by MRAD2831_RS47035 or MRAD2831_RS52200.
- Fe2+ [extracellular space] ⇌ Fe2+ [periplasm]. Iron (II) transport via diffusion (extracellular to periplasm), encoded by MRAD2831_RS47035 or MRAD2831_RS52200.
- Fe3+ [extracellular space] ⇌ Fe3+ [periplasm]. Iron (III) transport via diffusion (extracellular to periplasm), encoded by MRAD2831_RS47035 or MRAD2831_RS52200.
- Formamide [extracellular space] ⇌ Formamide [periplasm]. Formamide transport via diffusion extracellular to periplasm, encoded by MRAD2831_RS42510.
- Formate [extracellular space] ⇌ Formate [periplasm]. Formate transport via diffusion (extracellular to periplasm), encoded by MRAD2831_RS47035 or MRAD2831_RS52200.
- D-Fructose [extracellular space] ⇌ D-Fructose [periplasm]. D-fructose transport via diffusion (extracellular to periplasm), no gene assigned.
- Fumarate [extracellular space] ⇌ Fumarate [periplasm]. Fumarate transport via diffusion (extracellular to periplasm), no gene assigned.
- Sn-Glycero-3-phosphocholine [extracellular space] ⇌ Sn-Glycero-3-phosphocholine [periplasm]. Glycero-3-phosphocholine transport via diffusion (extracellular to periplasm), no gene assigned.
- L-Galactonate [extracellular space] ⇌ L-Galactonate [periplasm]. L-galactonate transport via diffusion (extracellular to periplasm), no gene assigned.
- D-Galactarate [extracellular space] ⇌ D-Galactarate [periplasm]. D-galactarte transport via diffusion (extracellular to periplasm), no gene assigned.
- D-Glucarate [extracellular space] ⇌ D-Glucarate [periplasm]. D-glucarate transport via diffusion (extracellular to periplasm), no gene assigned.
- D-Glucose [extracellular space] ⇌ D-Glucose [periplasm]. Glucose transport via diffusion (extracellular to periplasm), encoded by MRAD2831_RS36330.
- D-Glucuronate [extracellular space] ⇌ D-Glucuronate [periplasm]. D-glucuronat transport via diffusion (extracellular to periplasm), encoded by MRAD2831_RS47035 or MRAD2831_RS52200.
- L-Glutamine [extracellular space] ⇌ L-Glutamine [periplasm]. L-glutamine transport via diffusion (extracellular to periplasm), no gene assigned.
- Glycine betaine [extracellular space] ⇌ Glycine betaine [periplasm]. Glycine betaine transport via diffusion (extracellular to periplasm), no gene assigned.
- (R)-Glycerate [extracellular space] ⇌ (R)-Glycerate [periplasm]. D-glycerate transport via diffusion (extracellular to periplasm), no gene assigned.
- Glycerol [extracellular space] ⇌ Glycerol [periplasm]. Glycerol transport via diffusion (extracellular to periplasm), encoded by MRAD2831_RS36330 or MRAD2831_RS47035 or MRAD2831_RS52200.
- H2O [extracellular space] ⇌ H2O [periplasm]. H2O transport via diffusion (extracellular to periplasm), encoded by MRAD2831_RS47035 or MRAD2831_RS52200 or MRAD2831_RS58475 (can also be spontaneous).
- H2 [extracellular space] ⇌ H2 [periplasm]. Hydrogen transport via diffusion (extracellular to periplasm), encoded by MRAD2831_RS47035 or MRAD2831_RS52200.
- L-Homoserine [extracellular space] ⇌ L-Homoserine [periplasm]. L-homoserine transport via diffusion (extracellular to periplasm), no gene assigned.
- H+ [extracellular space] ⇌ H+ [periplasm]. Proton transport via diffusion (extracellular to periplasm), encoded by MRAD2831_RS47035 or MRAD2831_RS52200.
- Hypoxanthine [extracellular space] ⇌ Hypoxanthine [periplasm]. Hypoxanthine transport via diffusion (extracellular to periplasm), encoded by MRAD2831_RS47035 or MRAD2831_RS52200.
- Isocitrate [extracellular space] ⇌ Isocitrate [periplasm]. Citrate transport via diffusion extracellular to periplasm, encoded by MRAD2831_RS42510.
- L-Isoleucine [extracellular space] ⇌ L-Isoleucine [periplasm]. L-isoleucine transport via diffusion (extracellular to periplasm), encoded by MRAD2831_RS47035 or MRAD2831_RS52200.
- Isethionic acid [extracellular space] ⇌ Isethionic acid [periplasm]. Isethionate transport via diffusion (extracellular to periplasm), encoded by MRAD2831_RS47035 or MRAD2831_RS52200.
- Potassium [extracellular space] ⇌ Potassium [periplasm]. Potassium transport via diffusion (extracellular to periplasm), encoded by MRAD2831_RS47035 or MRAD2831_RS52200.
- L-Leucine [extracellular space] ⇌ L-Leucine [periplasm]. L-leucine transport via diffusion (extracellular to periplasm), encoded by MRAD2831_RS47035 or MRAD2831_RS52200.
- L-Lactate [extracellular space] ⇌ L-Lactate [periplasm]. L-lactate transport via diffusion (extracellular to periplasm), no gene assigned.
- L-Lysine [extracellular space] ⇌ L-Lysine [periplasm]. L-lysine transport via diffusion (extracellular to periplasm), encoded by MRAD2831_RS47035 or MRAD2831_RS52200.
- D-Malate [extracellular space] ⇌ D-Malate [periplasm]. D-Malate transport via diffusion (extracellular to periplasm), no gene assigned.
- Methanol [extracellular space] ⇌ Methanol [periplasm]. Methanol transport via diffusion (extracellular to periplasm), encoded by MRAD2831_RS47035 or MRAD2831_RS52200.
- Magnesium [extracellular space] ⇌ Magnesium [periplasm]. Magnesium (Mg+2) transport via diffusion (extracellular to periplasm), encoded by MRAD2831_RS47035 or MRAD2831_RS52200.
- Mn2+ [extracellular space] ⇌ Mn2+ [periplasm]. Manganese (Mn+2) transport via diffusion (extracellular to periplasm), encoded by MRAD2831_RS47035 or MRAD2831_RS52200.
- Molybdate [extracellular space] ⇌ Molybdate [periplasm]. Molybdate transport via diffusion (extracellular to periplasm), encoded by MRAD2831_RS47035 or MRAD2831_RS52200.
- Methanesulfonate [extracellular space] ⇌ Methanesulfonate [periplasm]. Methanesulfonate transport via diffusion (extracellular to periplasm), encoded by MRAD2831_RS47035 or MRAD2831_RS52200.
- Sodium [extracellular space] ⇌ Sodium [periplasm]. Sodium transport via diffusion (extracellular to periplasm), encoded by MRAD2831_RS47035 or MRAD2831_RS52200.
- Ammonium [extracellular space] ⇌ Ammonium [periplasm]. Ammonia transport via diffusion (extracellular to periplasm), encoded by MRAD2831_RS47035 or MRAD2831_RS52200 (can also be spontaneous).
- Nickel [extracellular space] ⇌ Nickel [periplasm]. Nickel transport via diffusion (extracellular to periplasm), encoded by MRAD2831_RS47035 or MRAD2831_RS52200.
- Nitrite [extracellular space] ⇌ Nitrite [periplasm]. Nitrite transport via diffusion (extracellular to periplasm), encoded by MRAD2831_RS47035 or MRAD2831_RS52200.
- Nitrate [extracellular space] ⇌ Nitrate [periplasm]. Nitrate transport via diffusion (extracellular to periplasm), encoded by MRAD2831_RS47035 or MRAD2831_RS52200.
- Oxaloacetate [extracellular space] ⇌ Oxaloacetate [periplasm]. Oxaloacetate transport via diffusion extracellular to periplasm (EC 5.3.2.2), encoded by MRAD2831_RS42510.
- Octanoate (n-C8:0) [extracellular space] ⇌ Octanoate (n-C8:0) [periplasm]. Octanoate transport via diffusion (extracellular to periplasm), no gene assigned.
- Orotate [extracellular space] ⇌ Orotate [periplasm]. Orotate transport via diffusion (extracellular to periplasm), no gene assigned.
- Phosphate [extracellular space] ⇌ Phosphate [periplasm]. Phosphate transport via diffusion (extracellular to periplasm), encoded by MRAD2831_RS47035 or MRAD2831_RS52200.
- Propionate (n-C3:0) [extracellular space] ⇌ Propionate (n-C3:0) [periplasm]. Propionate transport via diffusion, encoded by MRAD2831_RS47035 or MRAD2831_RS52200.
- L-Prolinylglycine [extracellular space] ⇌ L-Prolinylglycine [periplasm]. L-Prolinylglycine transport via diffusion (extracellular to periplasm), no gene assigned.
- Putrescine [extracellular space] ⇌ Putrescine [periplasm]. Putrescine transport via diffusion (extracellular to periplasm), no gene assigned.
- Pyruvate [extracellular space] ⇌ Pyruvate [periplasm]. Pyruvate transport via diffusion (extracellular to periplasm), encoded by MRAD2831_RS47035 or MRAD2831_RS52200.
- Raffinose [extracellular space] ⇌ Raffinose [periplasm]. Raffinose transport transport via diffusion extracellular to periplasm, encoded by MRAD2831_RS38560 or MRAD2831_RS42510.
- Shikimate [extracellular space] ⇌ Shikimate [periplasm]. Shikimate transport via diffusion (extracellular to periplasm), no gene assigned.
- Sulfite [extracellular space] ⇌ Sulfite [periplasm]. Sulfite transport via diffusion (extracellular to periplasm), encoded by MRAD2831_RS47035 or MRAD2831_RS52200.
- Sulfate [extracellular space] ⇌ Sulfate [periplasm]. Sulfate transport via diffusion (extracellular to periplasm), encoded by MRAD2831_RS47035 or MRAD2831_RS52200.
- Sulfoacetate [extracellular space] ⇌ Sulfoacetate [periplasm]. Sulfoaceate transport via diffusion (extracellular to periplasm), encoded by MRAD2831_RS47035 or MRAD2831_RS52200.
- D-tartrate [extracellular space] ⇌ D-tartrate [periplasm]. D-tartrate transport via diffusion (extracellular to periplasm), no gene assigned.
- Taurine [extracellular space] ⇌ Taurine [periplasm]. Taurine transport via diffusion (extracellular to periplasm), encoded by MRAD2831_RS47035 or MRAD2831_RS52200.
- Tetrathionate [extracellular space] ⇌ Tetrathionate [periplasm]. Tetrathionate transport via diffusion extracellular to periplasm, encoded by MRAD2831_RS42510.
- Thiosulfate [extracellular space] ⇌ Thiosulfate [periplasm]. Thiosulfate transport via diffusion (extracellular to periplasm), encoded by MRAD2831_RS47035 or MRAD2831_RS52200.
- L-Valine [extracellular space] ⇌ L-Valine [periplasm]. L-valine transport via diffusion (extracellular to periplasm), encoded by MRAD2831_RS47035 or MRAD2831_RS52200.
- Zinc [extracellular space] ⇌ Zinc [periplasm]. Zinc (Zn+2) transport via diffusion (extracellular to periplasm), encoded by MRAD2831_RS47035 or MRAD2831_RS52200.

Genes: MRAD2831_RS42510, MRAD2831_RS38560, MRAD2831_RS47035, MRAD2831_RS52200, MRAD2831_RS36330, MRAD2831_RS58475

Subsystem: Transport, Outer Membrane Porin